AspWSBS2006 (maureencarey/paradigm): Methionine Metabolism
Organism: an organism or community that the file does not name
4 reactions and 3 genes.
The model file names no subsystems; reactions are grouped by the subsystem or pathway that their identifiers have in BiGG, VMH, KEGG or MetaCyc, so a group may be only a fragment of its pathway.

1. L-methionine-R-sulfoxide reductase, EC 1.8.4.14
   L-methionine-R-sulfoxide + Reduced thioredoxin -> H2O + L-Methionine + Oxidized thioredoxin  (cytoplasm)
   Genes: A8A55_0301-t41_1-p1

2. Diphthine synthase, EC 2.1.1.98
   S-Adenosyl-L-methionine + 2 3 Carboxy 3 aminopropyl L histidine -> S-Adenosyl-L-homocysteine + 2 3 Carboxy 3 methylammonio propyl L histidine + H+  (cytoplasm)
   Genes: A8A55_0479-t41_1-p1

3. L-methionine-S-oxide reductase, EC 1.8.4.13, 1.8.4.14
   L-Methionine Sulfoxide + Reduced thioredoxin -> H2O + L-Methionine + Oxidized thioredoxin  (cytoplasm)
   Genes: A8A55_0301-t41_1-p1

4. O-acetyl-L-homoserine acetate-lyase, EC 2.5.1.49
   O Acetyl L homoserine + Reduced thioredoxin + Thiosulfate -> Acetate + H+ + L-Homocysteine + Sulfite + Oxidized thioredoxin  (cytoplasm)
   Genes: A8A55_1489-t41_1-p1